thiamine formation from pyrithiamine and oxythiamine (yeast) in Parasutterella excrementihominis YIT 11859
Subsystem of Generated by homology with MetaCyc database (JunGeng/Microbiota-D3), a genome-scale metabolic model of Parasutterella excrementihominis YIT 11859. It holds 4 reactions and 3 genes.

1. hydroxyethylthiazole kinase (THIAZOLSYN3-RXN), EC 2.7.1.50
   ATP + 5-(2-hydroxyethyl)-4-methylthiazole -> ADP + H+ + 4-methyl-5-(2-phosphooxyethyl)thiazole  (system)
   Genes: thiM
   Rhea 24213; KEGG R04448

2. TMP diphosphorylase;thiamine-phosphate diphosphorylase;thiamine monophosphate pyrophosphorylase;thiamine phosphate synthase (THI-P-SYN-RXN), EC 2.5.1.3
   4-amino-2-methyl-5-(diphosphooxymethyl)pyrimidine + H+ + 4-methyl-5-(2-phosphooxyethyl)thiazole -> diphosphate + thiamine phosphate  (system)
   Genes: thiE
   Rhea 22329; KEGG R03223

3. HMP kinase;4-amino-2-methyl-5-hydroxymethylpyrimidine kinase;hydroxymethylpyrimidine (HMP) kinase (OHMETPYRKIN-RXN), EC 2.7.1.49
   ATP + 4-amino-2-methyl-5-pyrimidinemethanol -> ADP + 4-amino-2-methyl-5-(phosphooxymethyl)pyrimidine + H+  (system)
   Genes: thiD
   Rhea 23097; KEGG R03471

4. 4-amino-2-methyl-5-phosphomethylpyrimidine kinase;HMP-P kinase;4-amino-2-methyl-5-hydroxymethylpyrimidine phosphate kinase;hydroxymethylpyrimidine phosphate (HMP-P) kinase (PYRIMSYN3-RXN), EC 2.7.4.7
   4-amino-2-methyl-5-(phosphooxymethyl)pyrimidine + ATP -> ADP + 4-amino-2-methyl-5-(diphosphooxymethyl)pyrimidine  (system)
   Genes: thiD
   Rhea 19894; KEGG R04509